Klebsiella (TobyL98/RP2_gutFBA): Tyrosine metabolism
Organism: Klebsiella pneumoniae subsp. pneumoniae MGH 78578
14 reactions and 14 genes.

reaction | equation | compartment | EC | gene rule | PMID
3-Hydroxyphenylacetate,NADH:oxygen oxidoreductase (3-hydroxylating) | H+ + NADH + O2 + 3-Hydroxyphenylacetate => H2O + NAD+ + (3,4-dihydroxyphenyl)acetate | cytosol | - | 272620.3.peg.4793 | -
3,4-dihydroxyphenylacetate 2,3-dioxygenase | O2 + (3,4-dihydroxyphenyl)acetate => H+ + 5-Carboxymethyl-2-hydroxymuconate semialdehyde | cytosol | 1.13.11.15 | 272620.3.peg.4799 | -
4 carboxy 2 hydroxymuconate 6 semialdehyde dehydrogenase | H2O + NAD+ + 5-Carboxymethyl-2-hydroxymuconate semialdehyde => 2 H+ + NADH + 5-Carboxymethyl-2-hydroxymuconate | cytosol | - | 272620.3.peg.4800 | -
5 carboxymethyl 2 hydroxymuconate delta isomerase | 5-Carboxymethyl-2-hydroxymuconate <=> 5-Carboxy-2-oxohept-3-enedioate | cytosol | - | 272620.3.peg.4798 | -
5 carboxy 2 oxohept 3 enedioate decarboxylation | H+ + 5-Carboxy-2-oxohept-3-enedioate => CO2 + 2-Hydroxyhepta-2-4-dienedioate | cytosol | - | 272620.3.peg.4801 and 272620.3.peg.4802 | -
2-hydroxyhepta-2,4-diene-1,7-dioate isomerase | 2-Hydroxyhepta-2-4-dienedioate <=> 2-Oxohept-3-ene-1,7-dioate | cytosol | - | 272620.3.peg.4801 and 272620.3.peg.4802 | -
2-oxo-hept-3-ene-1,7-dioate hydratase | H2O + 2-Oxohept-3-ene-1,7-dioate => 2,4-Dihydroxyhept-2-enedioate | cytosol | 4.2.1.- | 272620.3.peg.4797 | -
2,4-dihydroxyhept-2-ene-1,7-dioic acid aldolase | 2,4-Dihydroxyhept-2-enedioate => pyruvate + Succinic semialdehyde | cytosol | 4.1.2, 4.1.2.52 | 272620.3.peg.4796 | -
4-hydroxyphenylacetate,nadh[c]:oxygen oxidoreductase (3-hydroxylating) | H+ + NADH + O2 + 4-hydroxyphenylacetate => H2O + NAD+ + (3,4-dihydroxyphenyl)acetate | cytosol | - | 272620.3.peg.4793 | -
Arogenate dehydrogenase (NAD+) | NAD+ + L-Arogenate <=> NADH + CO2 + L-tyrosine | cytosol | - | 272620.3.peg.2927 | -
tyrosine transaminase | 2-Oxoglutarate + L-tyrosine <=> L-glutamate(1-) + 3-(4-hydroxyphenyl)pyruvate | cytosol | 2.6.1.1, 2.6.1.5, 2.6.1.57 | 272620.3.peg.1384 or 272620.3.peg.2485 or 272620.3.peg.4459 or 272620.3.peg.972 | -
prephenate dehydrogenase | NAD+ + Prephenate => NADH + CO2 + 3-(4-hydroxyphenyl)pyruvate | cytosol | 1.3.1.12 | 272620.3.peg.2927 | -
PrephenateNADP+ oxidoreductase(decarboxylating) | NADP+ + Prephenate => NADPH + CO2 + 3-(4-hydroxyphenyl)pyruvate | cytosol | 1.3.1.13 | 272620.3.peg.2927 | -
Tyramine:oxygen oxidoreductase(deaminating)(flavin-containing) (cytosol) | H2O + O2 + tyraminium => (4-hydroxyphenyl)acetaldehyde + Hydrogen peroxide + Ammonium | cytosol | 1.4.3.21, 1.4.3.22, 1.4.3.4 | 272620.3.peg.1470 | -